One subsystem of ecModel (SysBioChalmers/EnzymeConstrained_humanModels), a genome-scale metabolic model of Homo sapiens: 5660 reactions and 572 genes (part 26 of 26).

reaction | equation | compartment | EC | gene rule | PMID
(No22) | 1.9399e-07 prot_P06133 [extracellular] + pmet_HMR_0030 [cytosol] => activation-ppara [nucleus] | several | - | UGT2B4 | -
(No23) | 0.0057438 prot_P23786 [extracellular] + pmet_HMR_0030 [cytosol] => activation-ppara [nucleus] | several | - | CPT2 | -
(No24) | pmet_HMR_0030 [cytosol] + 6.6138e-11 prot_P02652 [extracellular] => activation-ppara [nucleus] | several | - | APOA2 | -
(No25) | 12.8601 prot_Q15067 [extracellular] + pmet_HMR_0030 [cytosol] => activation-ppara [nucleus] | several | - | ACOX1 | -
(No26) | pmet_HMR_0030 [cytosol] + 6.6138e-11 prot_P07148 [extracellular] => activation-ppara [nucleus] | several | - | FABP1 | -
(No27) | pmet_HMR_0030 [cytosol] + 6.6138e-11 prot_O95477 [extracellular] => activation-ppara [nucleus] | several | - | ABCA1 | -
(No28) | pmet_HMR_0030 [cytosol] + 6.6138e-11 prot_O60240 [extracellular] => activation-ppara [nucleus] | several | - | PLIN1 | -
(No29) | pmet_HMR_0030 [cytosol] + 6.6138e-11 prot_O75192 [extracellular] => activation-ppara [nucleus] | several | - | PEX11A | -
(No30) | 4.6296e-05 prot_Q6P1M0 [extracellular] + pmet_HMR_0030 [cytosol] => activation-ppara [nucleus] | several | - | SLC27A4 | -
(No31) | 1.1574e-06 prot_P21695 [extracellular] + pmet_HMR_0030 [cytosol] => activation-ppara [nucleus] | several | - | GPD1 | -
(No32) | pmet_HMR_0030 [cytosol] + 6.6138e-11 prot_Q9BY76 [extracellular] => activation-ppara [nucleus] | several | - | ANGPTL4 | -
(No33) | 6.6138e-11 prot_P49327 [extracellular] + pmet_HMR_0030 [cytosol] => activation-ppara [nucleus] | several | - | FASN | -
(No34) | 5.7636e-07 prot_P06858 [extracellular] + pmet_HMR_0030 [cytosol] => activation-ppara [nucleus] | several | - | LPL | -
(No35) | pmet_HMR_0030 [cytosol] + 6.6138e-11 prot_O60543 [extracellular] => activation-ppara [nucleus] | several | - | CIDEA | -
(No36) | 3.1095e-08 prot_Q96AD5 [extracellular] + pmet_HMR_0030 [cytosol] => activation-ppara [nucleus] | several | - | PNPLA2 | -
(No37) | 0.031746 prot_O75907 [extracellular] + pmet_HMR_0030 [cytosol] => activation-ppara [nucleus] | several | - | DGAT1 | -
(No38) | pmet_HMR_0030 [cytosol] + 0.01634 prot_Q13087 [extracellular] => activation-ppara [nucleus] | several | - | PDIA2 | -
(No39) | pmet_HMR_0030 [cytosol] + 0.00033467 prot_Q02928 [extracellular] => activation-ppara [nucleus] | several | - | CYP4A11 | -
(No2) | pmet_HMR_0025 [nucleus] + 2.0455e-06 prot_Q96RU7 [extracellular] => activation-ppara [cytosol] | several | - | TRIB3 | -
(No3) | 0.010381 prot_Q06520 [extracellular] + pmet_HMR_0025 [nucleus] => activation-ppara [cytosol] | several | - | SULT2A1 | -
(No4) | 0.00018275 prot_Q01581 [extracellular] + pmet_HMR_0025 [nucleus] => activation-ppara [cytosol] | several | - | HMGCS1 | -
(No5) | pmet_HMR_0025 [nucleus] + 2.0455e-06 prot_P27469 [extracellular] => activation-ppara [cytosol] | several | - | G0S2 | -
(No6) | 4.6296e-05 prot_Q6PCB7 [extracellular] + pmet_HMR_0025 [nucleus] => activation-ppara [cytosol] | several | - | SLC27A1 | -
(No7) | pmet_HMR_0025 [nucleus] + 2.0455e-06 prot_P48060 [extracellular] => activation-ppara [cytosol] | several | - | GLIPR1 | -
(No8) | pmet_HMR_0025 [nucleus] + 2.0455e-06 prot_Q9NZL6 [extracellular] => activation-ppara [cytosol] | several | - | RGL1 | -
(No9) | pmet_HMR_0025 [nucleus] + 2.0455e-06 prot_O75509 [extracellular] => activation-ppara [cytosol] | several | - | TNFRSF21 | -
(No10) | pmet_HMR_0025 [nucleus] + 2.0455e-06 prot_Q8IVF5 [extracellular] => activation-ppara [cytosol] | several | - | TIAM2 | -
(No11) | pmet_HMR_0025 [nucleus] + 2.0455e-06 prot_Q99541 [extracellular] => activation-ppara [cytosol] | several | - | PLIN2 | -
(No12) | pmet_HMR_0025 [nucleus] + 2.0455e-06 prot_Q99743 [extracellular] => activation-ppara [cytosol] | several | - | NPAS2 | -
(No13) | 5.9647e-06 prot_Q16881 [extracellular] + pmet_HMR_0025 [nucleus] => activation-ppara [cytosol] | several | - | TXNRD1 | -
(No1) | 25(R)THCA-CoA [cytosol] + 0.00061492 prot_Q9UNU6 [extracellular] => 25(R)THCA-CoA [peroxisome] | several | - | CYP8B1 | -
(reversible) (No1) | 25(R)THCA-CoA [peroxisome] + 0.00061492 prot_Q9UNU6 [extracellular] => 25(R)THCA-CoA [cytosol] | several | - | CYP8B1 | -
(No1) | 25(R)THCA-CoA [cytosol] + 0.00061492 prot_Q9UNU6 [extracellular] => 25(R)THCA-CoA [mitochondria] | several | - | CYP8B1 | -
(reversible) (No1) | 25(R)THCA-CoA [mitochondria] + 0.00061492 prot_Q9UNU6 [extracellular] => 25(R)THCA-CoA [cytosol] | several | - | CYP8B1 | -
(No1) | 25(R)THCA-CoA [cytosol] + 0.00061492 prot_Q9UNU6 [extracellular] => 25(R)THCA-CoA [endoplasmic reticulum] | several | - | CYP8B1 | -
(reversible) (No1) | 25(R)THCA-CoA [endoplasmic reticulum] + 0.00061492 prot_Q9UNU6 [extracellular] => 25(R)THCA-CoA [cytosol] | several | - | CYP8B1 | -
(arm) | valeric acid => pmet_HMR_0164 | extracellular | - | SLC27A6 or FABP3 or SLC27A1 or CD36 or SLC27A3 or FABP2 or FABP1 or FABP7 or FABP5 or SLC27A4 or FABP6 or FABP4 or FABP12 or FABP9 | -
(No1) | 4.6296e-05 prot_Q9Y2P4 [extracellular] + pmet_HMR_0164 [extracellular] => valeric acid [cytosol] | several | - | SLC27A6 | -
(reversible) (arm) | valeric acid => pmet_HMR_0164_REV | cytosol | - | SLC27A6 or FABP3 or SLC27A1 or CD36 or SLC27A3 or FABP2 or FABP1 or FABP7 or FABP5 or SLC27A4 or FABP6 or FABP4 or FABP12 or FABP9 | -
(reversible) (No1) | 4.6296e-05 prot_Q9Y2P4 [extracellular] + pmet_HMR_0164_REV [cytosol] => valeric acid [extracellular] | several | - | SLC27A6 | -
(reversible) (No2) | 4.6296e-05 prot_P05413 [extracellular] + pmet_HMR_0164_REV [cytosol] => valeric acid [extracellular] | several | - | FABP3 | -
(reversible) (No3) | 4.6296e-05 prot_Q6PCB7 [extracellular] + pmet_HMR_0164_REV [cytosol] => valeric acid [extracellular] | several | - | SLC27A1 | -
(reversible) (No4) | 4.6296e-05 prot_P16671 [extracellular] + pmet_HMR_0164_REV [cytosol] => valeric acid [extracellular] | several | - | CD36 | -
(reversible) (No5) | 4.6296e-05 prot_Q5K4L6 [extracellular] + pmet_HMR_0164_REV [cytosol] => valeric acid [extracellular] | several | - | SLC27A3 | -
(reversible) (No6) | 4.6296e-05 prot_P12104 [extracellular] + pmet_HMR_0164_REV [cytosol] => valeric acid [extracellular] | several | - | FABP2 | -
(reversible) (No7) | 4.6296e-05 prot_P07148 [extracellular] + pmet_HMR_0164_REV [cytosol] => valeric acid [extracellular] | several | - | FABP1 | -
(reversible) (No8) | 4.6296e-05 prot_O15540 [extracellular] + pmet_HMR_0164_REV [cytosol] => valeric acid [extracellular] | several | - | FABP7 | -
(reversible) (No9) | 4.6296e-05 prot_Q01469 [extracellular] + pmet_HMR_0164_REV [cytosol] => valeric acid [extracellular] | several | - | FABP5 | -
(reversible) (No10) | 4.6296e-05 prot_Q6P1M0 [extracellular] + pmet_HMR_0164_REV [cytosol] => valeric acid [extracellular] | several | - | SLC27A4 | -
(reversible) (No11) | 4.6296e-05 prot_P51161 [extracellular] + pmet_HMR_0164_REV [cytosol] => valeric acid [extracellular] | several | - | FABP6 | -
(reversible) (No12) | 4.6296e-05 prot_P15090 [extracellular] + pmet_HMR_0164_REV [cytosol] => valeric acid [extracellular] | several | - | FABP4 | -
(reversible) (No13) | 4.6296e-05 prot_A6NFH5 [extracellular] + pmet_HMR_0164_REV [cytosol] => valeric acid [extracellular] | several | - | FABP12 | -
(reversible) (No14) | 4.6296e-05 prot_Q0Z7S8 [extracellular] + pmet_HMR_0164_REV [cytosol] => valeric acid [extracellular] | several | - | FABP9 | -
(No2) | 4.6296e-05 prot_P05413 [extracellular] + pmet_HMR_0164 [extracellular] => valeric acid [cytosol] | several | - | FABP3 | -
(No3) | 4.6296e-05 prot_Q6PCB7 [extracellular] + pmet_HMR_0164 [extracellular] => valeric acid [cytosol] | several | - | SLC27A1 | -
(No4) | 4.6296e-05 prot_P16671 [extracellular] + pmet_HMR_0164 [extracellular] => valeric acid [cytosol] | several | - | CD36 | -
(No5) | 4.6296e-05 prot_Q5K4L6 [extracellular] + pmet_HMR_0164 [extracellular] => valeric acid [cytosol] | several | - | SLC27A3 | -
(No6) | 4.6296e-05 prot_P12104 [extracellular] + pmet_HMR_0164 [extracellular] => valeric acid [cytosol] | several | - | FABP2 | -
(No7) | 4.6296e-05 prot_P07148 [extracellular] + pmet_HMR_0164 [extracellular] => valeric acid [cytosol] | several | - | FABP1 | -
(No8) | 4.6296e-05 prot_O15540 [extracellular] + pmet_HMR_0164 [extracellular] => valeric acid [cytosol] | several | - | FABP7 | -
(No9) | 4.6296e-05 prot_Q01469 [extracellular] + pmet_HMR_0164 [extracellular] => valeric acid [cytosol] | several | - | FABP5 | -
(No10) | 4.6296e-05 prot_Q6P1M0 [extracellular] + pmet_HMR_0164 [extracellular] => valeric acid [cytosol] | several | - | SLC27A4 | -
(No11) | 4.6296e-05 prot_P51161 [extracellular] + pmet_HMR_0164 [extracellular] => valeric acid [cytosol] | several | - | FABP6 | -
(No12) | 4.6296e-05 prot_P15090 [extracellular] + pmet_HMR_0164 [extracellular] => valeric acid [cytosol] | several | - | FABP4 | -
(No13) | 4.6296e-05 prot_A6NFH5 [extracellular] + pmet_HMR_0164 [extracellular] => valeric acid [cytosol] | several | - | FABP12 | -
(No14) | 4.6296e-05 prot_Q0Z7S8 [extracellular] + pmet_HMR_0164 [extracellular] => valeric acid [cytosol] | several | - | FABP9 | -
(arm) | hexanoic acid => pmet_HMR_0167 | extracellular | - | SLC27A6 or FABP3 or SLC27A1 or CD36 or SLC27A3 or FABP2 or FABP1 or FABP7 or FABP5 or SLC27A4 or FABP6 or FABP4 or FABP12 or FABP9 | -
(No1) | 4.6296e-05 prot_Q9Y2P4 [extracellular] + pmet_HMR_0167 [extracellular] => hexanoic acid [cytosol] | several | - | SLC27A6 | -
(reversible) (arm) | hexanoic acid => pmet_HMR_0167_REV | cytosol | - | SLC27A6 or FABP3 or SLC27A1 or CD36 or SLC27A3 or FABP2 or FABP1 or FABP7 or FABP5 or SLC27A4 or FABP6 or FABP4 or FABP12 or FABP9 | -
(reversible) (No1) | 4.6296e-05 prot_Q9Y2P4 [extracellular] + pmet_HMR_0167_REV [cytosol] => hexanoic acid [extracellular] | several | - | SLC27A6 | -
(reversible) (No2) | 4.6296e-05 prot_P05413 [extracellular] + pmet_HMR_0167_REV [cytosol] => hexanoic acid [extracellular] | several | - | FABP3 | -
(reversible) (No3) | 4.6296e-05 prot_Q6PCB7 [extracellular] + pmet_HMR_0167_REV [cytosol] => hexanoic acid [extracellular] | several | - | SLC27A1 | -
(reversible) (No4) | 4.6296e-05 prot_P16671 [extracellular] + pmet_HMR_0167_REV [cytosol] => hexanoic acid [extracellular] | several | - | CD36 | -
(reversible) (No5) | 4.6296e-05 prot_Q5K4L6 [extracellular] + pmet_HMR_0167_REV [cytosol] => hexanoic acid [extracellular] | several | - | SLC27A3 | -
(reversible) (No6) | 4.6296e-05 prot_P12104 [extracellular] + pmet_HMR_0167_REV [cytosol] => hexanoic acid [extracellular] | several | - | FABP2 | -
(reversible) (No7) | 4.6296e-05 prot_P07148 [extracellular] + pmet_HMR_0167_REV [cytosol] => hexanoic acid [extracellular] | several | - | FABP1 | -
(reversible) (No8) | 4.6296e-05 prot_O15540 [extracellular] + pmet_HMR_0167_REV [cytosol] => hexanoic acid [extracellular] | several | - | FABP7 | -
(reversible) (No9) | 4.6296e-05 prot_Q01469 [extracellular] + pmet_HMR_0167_REV [cytosol] => hexanoic acid [extracellular] | several | - | FABP5 | -
(reversible) (No10) | 4.6296e-05 prot_Q6P1M0 [extracellular] + pmet_HMR_0167_REV [cytosol] => hexanoic acid [extracellular] | several | - | SLC27A4 | -
(reversible) (No11) | 4.6296e-05 prot_P51161 [extracellular] + pmet_HMR_0167_REV [cytosol] => hexanoic acid [extracellular] | several | - | FABP6 | -
(reversible) (No12) | 4.6296e-05 prot_P15090 [extracellular] + pmet_HMR_0167_REV [cytosol] => hexanoic acid [extracellular] | several | - | FABP4 | -
(reversible) (No13) | 4.6296e-05 prot_A6NFH5 [extracellular] + pmet_HMR_0167_REV [cytosol] => hexanoic acid [extracellular] | several | - | FABP12 | -
(reversible) (No14) | 4.6296e-05 prot_Q0Z7S8 [extracellular] + pmet_HMR_0167_REV [cytosol] => hexanoic acid [extracellular] | several | - | FABP9 | -
(No2) | 4.6296e-05 prot_P05413 [extracellular] + pmet_HMR_0167 [extracellular] => hexanoic acid [cytosol] | several | - | FABP3 | -
(No3) | 4.6296e-05 prot_Q6PCB7 [extracellular] + pmet_HMR_0167 [extracellular] => hexanoic acid [cytosol] | several | - | SLC27A1 | -
(No4) | 4.6296e-05 prot_P16671 [extracellular] + pmet_HMR_0167 [extracellular] => hexanoic acid [cytosol] | several | - | CD36 | -
(No5) | 4.6296e-05 prot_Q5K4L6 [extracellular] + pmet_HMR_0167 [extracellular] => hexanoic acid [cytosol] | several | - | SLC27A3 | -
(No6) | 4.6296e-05 prot_P12104 [extracellular] + pmet_HMR_0167 [extracellular] => hexanoic acid [cytosol] | several | - | FABP2 | -
(No7) | 4.6296e-05 prot_P07148 [extracellular] + pmet_HMR_0167 [extracellular] => hexanoic acid [cytosol] | several | - | FABP1 | -
(No8) | 4.6296e-05 prot_O15540 [extracellular] + pmet_HMR_0167 [extracellular] => hexanoic acid [cytosol] | several | - | FABP7 | -
(No9) | 4.6296e-05 prot_Q01469 [extracellular] + pmet_HMR_0167 [extracellular] => hexanoic acid [cytosol] | several | - | FABP5 | -
(No10) | 4.6296e-05 prot_Q6P1M0 [extracellular] + pmet_HMR_0167 [extracellular] => hexanoic acid [cytosol] | several | - | SLC27A4 | -
(No11) | 4.6296e-05 prot_P51161 [extracellular] + pmet_HMR_0167 [extracellular] => hexanoic acid [cytosol] | several | - | FABP6 | -
(No12) | 4.6296e-05 prot_P15090 [extracellular] + pmet_HMR_0167 [extracellular] => hexanoic acid [cytosol] | several | - | FABP4 | -
(No13) | 4.6296e-05 prot_A6NFH5 [extracellular] + pmet_HMR_0167 [extracellular] => hexanoic acid [cytosol] | several | - | FABP12 | -
(No14) | 4.6296e-05 prot_Q0Z7S8 [extracellular] + pmet_HMR_0167 [extracellular] => hexanoic acid [cytosol] | several | - | FABP9 | -
(arm) | heptylic acid => pmet_HMR_0170 | extracellular | - | SLC27A6 or FABP3 or SLC27A1 or CD36 or SLC27A3 or FABP2 or FABP1 or FABP7 or FABP5 or SLC27A4 or FABP6 or FABP4 or FABP12 or FABP9 | -
(No1) | 4.6296e-05 prot_Q9Y2P4 [extracellular] + pmet_HMR_0170 [extracellular] => heptylic acid [cytosol] | several | - | SLC27A6 | -
(reversible) (arm) | heptylic acid => pmet_HMR_0170_REV | cytosol | - | SLC27A6 or FABP3 or SLC27A1 or CD36 or SLC27A3 or FABP2 or FABP1 or FABP7 or FABP5 or SLC27A4 or FABP6 or FABP4 or FABP12 or FABP9 | -
(reversible) (No1) | 4.6296e-05 prot_Q9Y2P4 [extracellular] + pmet_HMR_0170_REV [cytosol] => heptylic acid [extracellular] | several | - | SLC27A6 | -
(reversible) (No2) | 4.6296e-05 prot_P05413 [extracellular] + pmet_HMR_0170_REV [cytosol] => heptylic acid [extracellular] | several | - | FABP3 | -
(reversible) (No3) | 4.6296e-05 prot_Q6PCB7 [extracellular] + pmet_HMR_0170_REV [cytosol] => heptylic acid [extracellular] | several | - | SLC27A1 | -
(reversible) (No4) | 4.6296e-05 prot_P16671 [extracellular] + pmet_HMR_0170_REV [cytosol] => heptylic acid [extracellular] | several | - | CD36 | -
(reversible) (No5) | 4.6296e-05 prot_Q5K4L6 [extracellular] + pmet_HMR_0170_REV [cytosol] => heptylic acid [extracellular] | several | - | SLC27A3 | -
(reversible) (No6) | 4.6296e-05 prot_P12104 [extracellular] + pmet_HMR_0170_REV [cytosol] => heptylic acid [extracellular] | several | - | FABP2 | -
(reversible) (No7) | 4.6296e-05 prot_P07148 [extracellular] + pmet_HMR_0170_REV [cytosol] => heptylic acid [extracellular] | several | - | FABP1 | -
(reversible) (No8) | 4.6296e-05 prot_O15540 [extracellular] + pmet_HMR_0170_REV [cytosol] => heptylic acid [extracellular] | several | - | FABP7 | -
(reversible) (No9) | 4.6296e-05 prot_Q01469 [extracellular] + pmet_HMR_0170_REV [cytosol] => heptylic acid [extracellular] | several | - | FABP5 | -
(reversible) (No10) | 4.6296e-05 prot_Q6P1M0 [extracellular] + pmet_HMR_0170_REV [cytosol] => heptylic acid [extracellular] | several | - | SLC27A4 | -
(reversible) (No11) | 4.6296e-05 prot_P51161 [extracellular] + pmet_HMR_0170_REV [cytosol] => heptylic acid [extracellular] | several | - | FABP6 | -
(reversible) (No12) | 4.6296e-05 prot_P15090 [extracellular] + pmet_HMR_0170_REV [cytosol] => heptylic acid [extracellular] | several | - | FABP4 | -
(reversible) (No13) | 4.6296e-05 prot_A6NFH5 [extracellular] + pmet_HMR_0170_REV [cytosol] => heptylic acid [extracellular] | several | - | FABP12 | -
(reversible) (No14) | 4.6296e-05 prot_Q0Z7S8 [extracellular] + pmet_HMR_0170_REV [cytosol] => heptylic acid [extracellular] | several | - | FABP9 | -
(No2) | 4.6296e-05 prot_P05413 [extracellular] + pmet_HMR_0170 [extracellular] => heptylic acid [cytosol] | several | - | FABP3 | -
(No3) | 4.6296e-05 prot_Q6PCB7 [extracellular] + pmet_HMR_0170 [extracellular] => heptylic acid [cytosol] | several | - | SLC27A1 | -
(No4) | 4.6296e-05 prot_P16671 [extracellular] + pmet_HMR_0170 [extracellular] => heptylic acid [cytosol] | several | - | CD36 | -
(No5) | 4.6296e-05 prot_Q5K4L6 [extracellular] + pmet_HMR_0170 [extracellular] => heptylic acid [cytosol] | several | - | SLC27A3 | -
(No6) | 4.6296e-05 prot_P12104 [extracellular] + pmet_HMR_0170 [extracellular] => heptylic acid [cytosol] | several | - | FABP2 | -
(No7) | 4.6296e-05 prot_P07148 [extracellular] + pmet_HMR_0170 [extracellular] => heptylic acid [cytosol] | several | - | FABP1 | -
(No8) | 4.6296e-05 prot_O15540 [extracellular] + pmet_HMR_0170 [extracellular] => heptylic acid [cytosol] | several | - | FABP7 | -
(No9) | 4.6296e-05 prot_Q01469 [extracellular] + pmet_HMR_0170 [extracellular] => heptylic acid [cytosol] | several | - | FABP5 | -
(No10) | 4.6296e-05 prot_Q6P1M0 [extracellular] + pmet_HMR_0170 [extracellular] => heptylic acid [cytosol] | several | - | SLC27A4 | -
(No11) | 4.6296e-05 prot_P51161 [extracellular] + pmet_HMR_0170 [extracellular] => heptylic acid [cytosol] | several | - | FABP6 | -
(No12) | 4.6296e-05 prot_P15090 [extracellular] + pmet_HMR_0170 [extracellular] => heptylic acid [cytosol] | several | - | FABP4 | -
(No13) | 4.6296e-05 prot_A6NFH5 [extracellular] + pmet_HMR_0170 [extracellular] => heptylic acid [cytosol] | several | - | FABP12 | -
(No14) | 4.6296e-05 prot_Q0Z7S8 [extracellular] + pmet_HMR_0170 [extracellular] => heptylic acid [cytosol] | several | - | FABP9 | -
(arm) | octanoic acid => pmet_HMR_0173 | extracellular | - | SLC27A6 or FABP3 or SLC27A1 or CD36 or SLC27A3 or FABP2 or FABP1 or FABP7 or FABP5 or SLC27A4 or FABP6 or FABP4 or FABP12 or FABP9 | -
(No1) | 4.6296e-05 prot_Q9Y2P4 [extracellular] + pmet_HMR_0173 [extracellular] => octanoic acid [cytosol] | several | - | SLC27A6 | -
(reversible) (arm) | octanoic acid => pmet_HMR_0173_REV | cytosol | - | SLC27A6 or FABP3 or SLC27A1 or CD36 or SLC27A3 or FABP2 or FABP1 or FABP7 or FABP5 or SLC27A4 or FABP6 or FABP4 or FABP12 or FABP9 | -
(reversible) (No1) | 4.6296e-05 prot_Q9Y2P4 [extracellular] + pmet_HMR_0173_REV [cytosol] => octanoic acid [extracellular] | several | - | SLC27A6 | -
(reversible) (No2) | 4.6296e-05 prot_P05413 [extracellular] + pmet_HMR_0173_REV [cytosol] => octanoic acid [extracellular] | several | - | FABP3 | -
(reversible) (No3) | 4.6296e-05 prot_Q6PCB7 [extracellular] + pmet_HMR_0173_REV [cytosol] => octanoic acid [extracellular] | several | - | SLC27A1 | -
(reversible) (No4) | 4.6296e-05 prot_P16671 [extracellular] + pmet_HMR_0173_REV [cytosol] => octanoic acid [extracellular] | several | - | CD36 | -
(reversible) (No5) | 4.6296e-05 prot_Q5K4L6 [extracellular] + pmet_HMR_0173_REV [cytosol] => octanoic acid [extracellular] | several | - | SLC27A3 | -
(reversible) (No6) | 4.6296e-05 prot_P12104 [extracellular] + pmet_HMR_0173_REV [cytosol] => octanoic acid [extracellular] | several | - | FABP2 | -
(reversible) (No7) | 4.6296e-05 prot_P07148 [extracellular] + pmet_HMR_0173_REV [cytosol] => octanoic acid [extracellular] | several | - | FABP1 | -
(reversible) (No8) | 4.6296e-05 prot_O15540 [extracellular] + pmet_HMR_0173_REV [cytosol] => octanoic acid [extracellular] | several | - | FABP7 | -
(reversible) (No9) | 4.6296e-05 prot_Q01469 [extracellular] + pmet_HMR_0173_REV [cytosol] => octanoic acid [extracellular] | several | - | FABP5 | -
(reversible) (No10) | 4.6296e-05 prot_Q6P1M0 [extracellular] + pmet_HMR_0173_REV [cytosol] => octanoic acid [extracellular] | several | - | SLC27A4 | -
(reversible) (No11) | 4.6296e-05 prot_P51161 [extracellular] + pmet_HMR_0173_REV [cytosol] => octanoic acid [extracellular] | several | - | FABP6 | -
(reversible) (No12) | 4.6296e-05 prot_P15090 [extracellular] + pmet_HMR_0173_REV [cytosol] => octanoic acid [extracellular] | several | - | FABP4 | -
(reversible) (No13) | 4.6296e-05 prot_A6NFH5 [extracellular] + pmet_HMR_0173_REV [cytosol] => octanoic acid [extracellular] | several | - | FABP12 | -
(reversible) (No14) | 4.6296e-05 prot_Q0Z7S8 [extracellular] + pmet_HMR_0173_REV [cytosol] => octanoic acid [extracellular] | several | - | FABP9 | -
(No2) | 4.6296e-05 prot_P05413 [extracellular] + pmet_HMR_0173 [extracellular] => octanoic acid [cytosol] | several | - | FABP3 | -
(No3) | 4.6296e-05 prot_Q6PCB7 [extracellular] + pmet_HMR_0173 [extracellular] => octanoic acid [cytosol] | several | - | SLC27A1 | -
(No4) | 4.6296e-05 prot_P16671 [extracellular] + pmet_HMR_0173 [extracellular] => octanoic acid [cytosol] | several | - | CD36 | -
(No5) | 4.6296e-05 prot_Q5K4L6 [extracellular] + pmet_HMR_0173 [extracellular] => octanoic acid [cytosol] | several | - | SLC27A3 | -
(No6) | 4.6296e-05 prot_P12104 [extracellular] + pmet_HMR_0173 [extracellular] => octanoic acid [cytosol] | several | - | FABP2 | -
(No7) | 4.6296e-05 prot_P07148 [extracellular] + pmet_HMR_0173 [extracellular] => octanoic acid [cytosol] | several | - | FABP1 | -
(No8) | 4.6296e-05 prot_O15540 [extracellular] + pmet_HMR_0173 [extracellular] => octanoic acid [cytosol] | several | - | FABP7 | -
(No9) | 4.6296e-05 prot_Q01469 [extracellular] + pmet_HMR_0173 [extracellular] => octanoic acid [cytosol] | several | - | FABP5 | -
(No10) | 4.6296e-05 prot_Q6P1M0 [extracellular] + pmet_HMR_0173 [extracellular] => octanoic acid [cytosol] | several | - | SLC27A4 | -
(No11) | 4.6296e-05 prot_P51161 [extracellular] + pmet_HMR_0173 [extracellular] => octanoic acid [cytosol] | several | - | FABP6 | -
(No12) | 4.6296e-05 prot_P15090 [extracellular] + pmet_HMR_0173 [extracellular] => octanoic acid [cytosol] | several | - | FABP4 | -
(No13) | 4.6296e-05 prot_A6NFH5 [extracellular] + pmet_HMR_0173 [extracellular] => octanoic acid [cytosol] | several | - | FABP12 | -
(No14) | 4.6296e-05 prot_Q0Z7S8 [extracellular] + pmet_HMR_0173 [extracellular] => octanoic acid [cytosol] | several | - | FABP9 | -
(arm) | nonanoic acid => pmet_HMR_0176 | extracellular | - | SLC27A6 or FABP3 or SLC27A1 or CD36 or SLC27A3 or FABP2 or FABP1 or FABP7 or FABP5 or SLC27A4 or FABP6 or FABP4 or FABP12 or FABP9 | -
(No1) | 4.6296e-05 prot_Q9Y2P4 [extracellular] + pmet_HMR_0176 [extracellular] => nonanoic acid [cytosol] | several | - | SLC27A6 | -
(reversible) (arm) | nonanoic acid => pmet_HMR_0176_REV | cytosol | - | SLC27A6 or FABP3 or SLC27A1 or CD36 or SLC27A3 or FABP2 or FABP1 or FABP7 or FABP5 or SLC27A4 or FABP6 or FABP4 or FABP12 or FABP9 | -
(reversible) (No1) | 4.6296e-05 prot_Q9Y2P4 [extracellular] + pmet_HMR_0176_REV [cytosol] => nonanoic acid [extracellular] | several | - | SLC27A6 | -
(reversible) (No2) | 4.6296e-05 prot_P05413 [extracellular] + pmet_HMR_0176_REV [cytosol] => nonanoic acid [extracellular] | several | - | FABP3 | -
(reversible) (No3) | 4.6296e-05 prot_Q6PCB7 [extracellular] + pmet_HMR_0176_REV [cytosol] => nonanoic acid [extracellular] | several | - | SLC27A1 | -
(reversible) (No4) | 4.6296e-05 prot_P16671 [extracellular] + pmet_HMR_0176_REV [cytosol] => nonanoic acid [extracellular] | several | - | CD36 | -
(reversible) (No5) | 4.6296e-05 prot_Q5K4L6 [extracellular] + pmet_HMR_0176_REV [cytosol] => nonanoic acid [extracellular] | several | - | SLC27A3 | -
(reversible) (No6) | 4.6296e-05 prot_P12104 [extracellular] + pmet_HMR_0176_REV [cytosol] => nonanoic acid [extracellular] | several | - | FABP2 | -
(reversible) (No7) | 4.6296e-05 prot_P07148 [extracellular] + pmet_HMR_0176_REV [cytosol] => nonanoic acid [extracellular] | several | - | FABP1 | -
(reversible) (No8) | 4.6296e-05 prot_O15540 [extracellular] + pmet_HMR_0176_REV [cytosol] => nonanoic acid [extracellular] | several | - | FABP7 | -
(reversible) (No9) | 4.6296e-05 prot_Q01469 [extracellular] + pmet_HMR_0176_REV [cytosol] => nonanoic acid [extracellular] | several | - | FABP5 | -
(reversible) (No10) | 4.6296e-05 prot_Q6P1M0 [extracellular] + pmet_HMR_0176_REV [cytosol] => nonanoic acid [extracellular] | several | - | SLC27A4 | -
(reversible) (No11) | 4.6296e-05 prot_P51161 [extracellular] + pmet_HMR_0176_REV [cytosol] => nonanoic acid [extracellular] | several | - | FABP6 | -
(reversible) (No12) | 4.6296e-05 prot_P15090 [extracellular] + pmet_HMR_0176_REV [cytosol] => nonanoic acid [extracellular] | several | - | FABP4 | -
(reversible) (No13) | 4.6296e-05 prot_A6NFH5 [extracellular] + pmet_HMR_0176_REV [cytosol] => nonanoic acid [extracellular] | several | - | FABP12 | -
(reversible) (No14) | 4.6296e-05 prot_Q0Z7S8 [extracellular] + pmet_HMR_0176_REV [cytosol] => nonanoic acid [extracellular] | several | - | FABP9 | -
(No2) | 4.6296e-05 prot_P05413 [extracellular] + pmet_HMR_0176 [extracellular] => nonanoic acid [cytosol] | several | - | FABP3 | -
(No3) | 4.6296e-05 prot_Q6PCB7 [extracellular] + pmet_HMR_0176 [extracellular] => nonanoic acid [cytosol] | several | - | SLC27A1 | -
(No4) | 4.6296e-05 prot_P16671 [extracellular] + pmet_HMR_0176 [extracellular] => nonanoic acid [cytosol] | several | - | CD36 | -
(No5) | 4.6296e-05 prot_Q5K4L6 [extracellular] + pmet_HMR_0176 [extracellular] => nonanoic acid [cytosol] | several | - | SLC27A3 | -
(No6) | 4.6296e-05 prot_P12104 [extracellular] + pmet_HMR_0176 [extracellular] => nonanoic acid [cytosol] | several | - | FABP2 | -
(No7) | 4.6296e-05 prot_P07148 [extracellular] + pmet_HMR_0176 [extracellular] => nonanoic acid [cytosol] | several | - | FABP1 | -
(No8) | 4.6296e-05 prot_O15540 [extracellular] + pmet_HMR_0176 [extracellular] => nonanoic acid [cytosol] | several | - | FABP7 | -
(No9) | 4.6296e-05 prot_Q01469 [extracellular] + pmet_HMR_0176 [extracellular] => nonanoic acid [cytosol] | several | - | FABP5 | -
(No10) | 4.6296e-05 prot_Q6P1M0 [extracellular] + pmet_HMR_0176 [extracellular] => nonanoic acid [cytosol] | several | - | SLC27A4 | -
(No11) | 4.6296e-05 prot_P51161 [extracellular] + pmet_HMR_0176 [extracellular] => nonanoic acid [cytosol] | several | - | FABP6 | -
(No12) | 4.6296e-05 prot_P15090 [extracellular] + pmet_HMR_0176 [extracellular] => nonanoic acid [cytosol] | several | - | FABP4 | -
(No13) | 4.6296e-05 prot_A6NFH5 [extracellular] + pmet_HMR_0176 [extracellular] => nonanoic acid [cytosol] | several | - | FABP12 | -
(No14) | 4.6296e-05 prot_Q0Z7S8 [extracellular] + pmet_HMR_0176 [extracellular] => nonanoic acid [cytosol] | several | - | FABP9 | -
(arm) | undecylic acid => pmet_HMR_0183 | extracellular | - | SLC27A6 or FABP3 or SLC27A1 or CD36 or SLC27A3 or FABP2 or FABP1 or FABP7 or FABP5 or SLC27A4 or FABP6 or FABP4 or FABP12 or FABP9 | -
(No1) | 4.6296e-05 prot_Q9Y2P4 [extracellular] + pmet_HMR_0183 [extracellular] => undecylic acid [cytosol] | several | - | SLC27A6 | -
(reversible) (arm) | undecylic acid => pmet_HMR_0183_REV | cytosol | - | SLC27A6 or FABP3 or SLC27A1 or CD36 or SLC27A3 or FABP2 or FABP1 or FABP7 or FABP5 or SLC27A4 or FABP6 or FABP4 or FABP12 or FABP9 | -
(reversible) (No1) | 4.6296e-05 prot_Q9Y2P4 [extracellular] + pmet_HMR_0183_REV [cytosol] => undecylic acid [extracellular] | several | - | SLC27A6 | -
(reversible) (No2) | 4.6296e-05 prot_P05413 [extracellular] + pmet_HMR_0183_REV [cytosol] => undecylic acid [extracellular] | several | - | FABP3 | -
(reversible) (No3) | 4.6296e-05 prot_Q6PCB7 [extracellular] + pmet_HMR_0183_REV [cytosol] => undecylic acid [extracellular] | several | - | SLC27A1 | -
(reversible) (No4) | 4.6296e-05 prot_P16671 [extracellular] + pmet_HMR_0183_REV [cytosol] => undecylic acid [extracellular] | several | - | CD36 | -
(reversible) (No5) | 4.6296e-05 prot_Q5K4L6 [extracellular] + pmet_HMR_0183_REV [cytosol] => undecylic acid [extracellular] | several | - | SLC27A3 | -
(reversible) (No6) | 4.6296e-05 prot_P12104 [extracellular] + pmet_HMR_0183_REV [cytosol] => undecylic acid [extracellular] | several | - | FABP2 | -
(reversible) (No7) | 4.6296e-05 prot_P07148 [extracellular] + pmet_HMR_0183_REV [cytosol] => undecylic acid [extracellular] | several | - | FABP1 | -
(reversible) (No8) | 4.6296e-05 prot_O15540 [extracellular] + pmet_HMR_0183_REV [cytosol] => undecylic acid [extracellular] | several | - | FABP7 | -
(reversible) (No9) | 4.6296e-05 prot_Q01469 [extracellular] + pmet_HMR_0183_REV [cytosol] => undecylic acid [extracellular] | several | - | FABP5 | -
(reversible) (No10) | 4.6296e-05 prot_Q6P1M0 [extracellular] + pmet_HMR_0183_REV [cytosol] => undecylic acid [extracellular] | several | - | SLC27A4 | -
(reversible) (No11) | 4.6296e-05 prot_P51161 [extracellular] + pmet_HMR_0183_REV [cytosol] => undecylic acid [extracellular] | several | - | FABP6 | -
(reversible) (No12) | 4.6296e-05 prot_P15090 [extracellular] + pmet_HMR_0183_REV [cytosol] => undecylic acid [extracellular] | several | - | FABP4 | -
(reversible) (No13) | 4.6296e-05 prot_A6NFH5 [extracellular] + pmet_HMR_0183_REV [cytosol] => undecylic acid [extracellular] | several | - | FABP12 | -
(reversible) (No14) | 4.6296e-05 prot_Q0Z7S8 [extracellular] + pmet_HMR_0183_REV [cytosol] => undecylic acid [extracellular] | several | - | FABP9 | -
(No2) | 4.6296e-05 prot_P05413 [extracellular] + pmet_HMR_0183 [extracellular] => undecylic acid [cytosol] | several | - | FABP3 | -
(No3) | 4.6296e-05 prot_Q6PCB7 [extracellular] + pmet_HMR_0183 [extracellular] => undecylic acid [cytosol] | several | - | SLC27A1 | -
(No4) | 4.6296e-05 prot_P16671 [extracellular] + pmet_HMR_0183 [extracellular] => undecylic acid [cytosol] | several | - | CD36 | -
(No5) | 4.6296e-05 prot_Q5K4L6 [extracellular] + pmet_HMR_0183 [extracellular] => undecylic acid [cytosol] | several | - | SLC27A3 | -
(No6) | 4.6296e-05 prot_P12104 [extracellular] + pmet_HMR_0183 [extracellular] => undecylic acid [cytosol] | several | - | FABP2 | -
(No7) | 4.6296e-05 prot_P07148 [extracellular] + pmet_HMR_0183 [extracellular] => undecylic acid [cytosol] | several | - | FABP1 | -
(No8) | 4.6296e-05 prot_O15540 [extracellular] + pmet_HMR_0183 [extracellular] => undecylic acid [cytosol] | several | - | FABP7 | -
(No9) | 4.6296e-05 prot_Q01469 [extracellular] + pmet_HMR_0183 [extracellular] => undecylic acid [cytosol] | several | - | FABP5 | -
(No10) | 4.6296e-05 prot_Q6P1M0 [extracellular] + pmet_HMR_0183 [extracellular] => undecylic acid [cytosol] | several | - | SLC27A4 | -
(No11) | 4.6296e-05 prot_P51161 [extracellular] + pmet_HMR_0183 [extracellular] => undecylic acid [cytosol] | several | - | FABP6 | -
(No12) | 4.6296e-05 prot_P15090 [extracellular] + pmet_HMR_0183 [extracellular] => undecylic acid [cytosol] | several | - | FABP4 | -
(No13) | 4.6296e-05 prot_A6NFH5 [extracellular] + pmet_HMR_0183 [extracellular] => undecylic acid [cytosol] | several | - | FABP12 | -
(No14) | 4.6296e-05 prot_Q0Z7S8 [extracellular] + pmet_HMR_0183 [extracellular] => undecylic acid [cytosol] | several | - | FABP9 | -
(No1) | ADP-ribose [cytosol] + 0.00016797 prot_P28907 [extracellular] => ADP-ribose [extracellular] | several | - | CD38 | -
(reversible) (No1) | ADP-ribose [extracellular] + 0.00016797 prot_P28907 [extracellular] => ADP-ribose [cytosol] | several | - | CD38 | -
(arm) | TAG-LD pool => pmet_HMR_0664 | cytosol | - | DAGLA or DAGLB | -
(No1) | 4.2735e-08 prot_Q9Y4D2 [extracellular] + pmet_HMR_0664 [cytosol] => TAG-LD pool [endoplasmic reticulum] | several | - | DAGLA | -
(reversible) (arm) | TAG-LD pool => pmet_HMR_0664_REV | endoplasmic reticulum | - | DAGLA or DAGLB | -
(reversible) (No1) | 4.2735e-08 prot_Q9Y4D2 [extracellular] + pmet_HMR_0664_REV [endoplasmic reticulum] => TAG-LD pool [cytosol] | several | - | DAGLA | -
(reversible) (No2) | 4.2735e-08 prot_Q8NCG7 [extracellular] + pmet_HMR_0664_REV [endoplasmic reticulum] => TAG-LD pool [cytosol] | several | - | DAGLB | -
(No2) | 4.2735e-08 prot_Q8NCG7 [extracellular] + pmet_HMR_0664 [cytosol] => TAG-LD pool [endoplasmic reticulum] | several | - | DAGLB | -
(arm) | ceramide pool => pmet_HMR_0730 | cytosol | - | VAPA or CERT1 or VAPB or CSNK1G2 or PPM1L or PRKD1 | -
(No1) | pmet_HMR_0730 [cytosol] + 1.634e-06 prot_Q9P0L0 [extracellular] => ceramide pool [endoplasmic reticulum] | several | - | VAPA | -
(reversible) (arm) | ceramide pool => pmet_HMR_0730_REV | endoplasmic reticulum | - | VAPA or CERT1 or VAPB or CSNK1G2 or PPM1L or PRKD1 | -
(reversible) (No1) | 1.634e-06 prot_Q9P0L0 [extracellular] + pmet_HMR_0730_REV [endoplasmic reticulum] => ceramide pool [cytosol] | several | - | VAPA | -
(reversible) (No2) | 1.634e-06 prot_Q9Y5P4 [extracellular] + pmet_HMR_0730_REV [endoplasmic reticulum] => ceramide pool [cytosol] | several | - | CERT1 | -
(reversible) (No3) | 1.634e-06 prot_O95292 [extracellular] + pmet_HMR_0730_REV [endoplasmic reticulum] => ceramide pool [cytosol] | several | - | VAPB | -
(reversible) (No4) | 0.0003268 prot_P78368 [extracellular] + pmet_HMR_0730_REV [endoplasmic reticulum] => ceramide pool [cytosol] | several | - | CSNK1G2 | -
(reversible) (No5) | 1.634e-06 prot_Q5SGD2 [extracellular] + pmet_HMR_0730_REV [endoplasmic reticulum] => ceramide pool [cytosol] | several | - | PPM1L | -
(reversible) (No6) | 2.8058e-05 prot_Q15139 [extracellular] + pmet_HMR_0730_REV [endoplasmic reticulum] => ceramide pool [cytosol] | several | - | PRKD1 | -
(No2) | 1.634e-06 prot_Q9Y5P4 [extracellular] + pmet_HMR_0730 [cytosol] => ceramide pool [endoplasmic reticulum] | several | - | CERT1 | -
(No3) | pmet_HMR_0730 [cytosol] + 1.634e-06 prot_O95292 [extracellular] => ceramide pool [endoplasmic reticulum] | several | - | VAPB | -
(No4) | 0.0003268 prot_P78368 [extracellular] + pmet_HMR_0730 [cytosol] => ceramide pool [endoplasmic reticulum] | several | - | CSNK1G2 | -
(No5) | pmet_HMR_0730 [cytosol] + 1.634e-06 prot_Q5SGD2 [extracellular] => ceramide pool [endoplasmic reticulum] | several | - | PPM1L | -
(No6) | 2.8058e-05 prot_Q15139 [extracellular] + pmet_HMR_0730 [cytosol] => ceramide pool [endoplasmic reticulum] | several | - | PRKD1 | -
(arm) | 2 H+ + prostaglandin G1 => pmet_HMR_1392 | cytosol | - | PTGS2 or PTGS1 | -
(No1) | 5.2659e-08 prot_P35354 [extracellular] + pmet_HMR_1392 [cytosol] => H2O [endoplasmic reticulum] + prostaglandin H1 [cytosol] | several | - | PTGS2 | -
(reversible) (arm) | H2O [endoplasmic reticulum] + prostaglandin H1 [cytosol] => pmet_HMR_1392_REV [endoplasmic reticulum] | several | - | PTGS2 or PTGS1 | -
(reversible) (No1) | 5.2659e-08 prot_P35354 [extracellular] + pmet_HMR_1392_REV [endoplasmic reticulum] => 2 H+ [cytosol] + prostaglandin G1 [cytosol] | several | - | PTGS2 | -
(reversible) (No2) | 5.2659e-08 prot_P23219 [extracellular] + pmet_HMR_1392_REV [endoplasmic reticulum] => 2 H+ [cytosol] + prostaglandin G1 [cytosol] | several | - | PTGS1 | -
(No2) | 5.2659e-08 prot_P23219 [extracellular] + pmet_HMR_1392 [cytosol] => H2O [endoplasmic reticulum] + prostaglandin H1 [cytosol] | several | - | PTGS1 | -

Subsystem: Transport reactions